Arachidonic acid metabolism in Colibacter massiliensis (metagenomic species pangenome msp_1040c)
Subsystem of Gut microbiome atlas model msp_1040c, a genome-scale metabolic model of Colibacter massiliensis (metagenomic species pangenome msp_1040c). It holds 3 reactions.
The model file names no subsystems; reactions are grouped by the subsystem or pathway that their identifiers have in BiGG, VMH, KEGG or MetaCyc, so a group may be only a fragment of its pathway.

1. Glutathione: 5-HPETE oxidoreductase (rxn04840), EC 1.11.1.9
   2 GSH + 5(S)-HPETE → H2O + Oxidized glutathione + 5-HETE  (cytosol)

2. Glutathione: 15-HPETE oxidoreductase (rxn04841), EC 1.11.1.9
   2 GSH + 15(S)-HPETE → H2O + Oxidized glutathione + 15(S)-HETE  (cytosol)

3. (5-Glutamyl)-peptide:amino-acid 5-glutamyltransferase (rxn11577), EC 2.3.2.2
   Leukotriene C4 + Amino acid ⇌ LTD4 + 5-L-Glutamyl amino acid  (cytosol)